Arnold2014_fum2_Cold_Loopless_tpt1 (HAHerrmann/FluxSamplingCol0Fum2): alanine synthesis
Organism: Arabidopsis thaliana
3 reactions and 4 genes.

1. Ala transaminase, EC 2.6.1.2
   Glutamate + Pyruvate <=> alpha-Ketoglutarate, 2-Oxoglutarate + Alanine  (chloroplast)
   Genes: GGT1 or AOAT2 or AlaAT1

2. Ala transaminase, EC 2.6.1.2
   Glutamate + Pyruvate => Alanine + alpha-Ketoglutarate, 2-Oxoglutarate  (mitochondrion)
   Genes: ALAAT2 or AlaAT1 Closed in the default model.

3. Ala transaminase, EC 2.6.1.2
   Pyruvate + Glutamate <=> Alanine + alpha-Ketoglutarate, 2-Oxoglutarate  (peroxisome)
   Genes: GGT1 or AOAT2

Genes: GGT1, AOAT2, AlaAT1, ALAAT2